cholesterol biosynthesis II (via 24,25-dihydrolanosterol) in an organism or community that the file does not name
Subsystem of iHsaEC21_clean (MSBIDynamics/HMPV-Host-VBOF), a genome-scale metabolic model of an organism or community that the file does not name. It holds 9 reactions and 5 genes.
The model file names no subsystems; reactions are grouped by the subsystem or pathway that their identifiers have in BiGG, VMH, KEGG or MetaCyc, so a group may be only a fragment of its pathway.

reaction | equation | compartment | EC | gene rule | PMID
RXN_45_13707: RXN-13707 | 24,25-dihydrolanosterol + 3 oxygen + 3 a reduced [NADPH-hemoprotein reductase] <=> 4,4-dimethyl-5-alpha-cholesta-8,14-dien-3-beta-ol + 3 an oxidized [NADPH-hemoprotein reductase] + 4 H2O + Formate + H+ | CCO-CYTOSOL | 1.14.14.154 | CYP51A1 | -
RXN66_45_13: RXN66-13 | 4,4-dimethyl-14alpha-formyl-5alpha-cholesta-8-en-3beta-ol + oxygen + a reduced [NADPH-hemoprotein reductase] <=> 4,4-dimethyl-5-alpha-cholesta-8,14-dien-3-beta-ol + an oxidized [NADPH-hemoprotein reductase] + H2O + Formate + H+ | CCO-CYTOSOL | - | CYP51A1 | -
RXN66_45_14: RXN66-14 | H+ + 4,4-dimethyl-5-alpha-cholesta-8,14-dien-3-beta-ol + NADPH <=> 4,4-dimethyl-5alpha-cholesta-8-en-3beta-ol + Nicotinamide adenine dinucleotide phosphate | CCO-CYTOSOL | 1.3.1.70 | LBR or TM7SF2 | -
RXN66_45_11: RXN66-11 | 24,25-dihydrolanosterol + oxygen + a reduced [NADPH-hemoprotein reductase] <=> 4,4-dimethyl-14alpha-hydroxymethyl-5alpha-cholesta-8-en-3beta-ol + an oxidized [NADPH-hemoprotein reductase] + H2O | CCO-CYTOSOL | - | CYP51A1 | -
RXN66_45_12: RXN66-12 | 4,4-dimethyl-14alpha-hydroxymethyl-5alpha-cholesta-8-en-3beta-ol + oxygen + a reduced [NADPH-hemoprotein reductase] <=> 4,4-dimethyl-14alpha-formyl-5alpha-cholesta-8-en-3beta-ol + an oxidized [NADPH-hemoprotein reductase] + 2 H2O | CCO-CYTOSOL | - | CYP51A1 | -
RXN66_45_18: RXN66-18 | 4alpha-carboxy-4beta-methyl-5alpha-cholesta-8-en-3beta-ol + NAD(P)+ <=> CO2 + 4alpha-methyl-5alpha-cholesta-8-en-3-one + NAD(P)H | CCO-CYTOSOL | 1.1.1.170 | NSDHL | -
RXN66_45_19: RXN66-19 | 4alpha-methyl-5alpha-cholesta-8-en-3-one + NADPH + H+ <=> 4alpha-methyl-5alpha-cholesta-8-en-3-ol + Nicotinamide adenine dinucleotide phosphate | CCO-CYTOSOL | 1.1.1.270 | HSD17B7 | -
RXN66_45_23: RXN66-23 | 4alpha-carboxy-5alpha-cholesta-8-en-3beta-ol + NAD(P)+ <=> CO2 + 5alpha-cholesta-8-en-3-one + NAD(P)H | CCO-CYTOSOL | 1.1.1.170 | NSDHL | -
RXN66_45_24: RXN66-24 | H+ + 5alpha-cholesta-8-en-3-one + NADPH <=> zymostenol + Nicotinamide adenine dinucleotide phosphate | CCO-CYTOSOL | 1.1.1.270 | HSD17B7 | -